861450.3 (emmamglass/ProbioticsAndWomensHealth), a genome-scale metabolic model of Megasphaera geminata F0357: subsystems with one or two reactions
The model file names no subsystems; reactions are grouped by the subsystem or pathway that their identifiers have in BiGG, VMH, KEGG or MetaCyc, so a group may be only a fragment of its pathway.
Gene identifiers with a prefix, such as caz:CARG_08065, appear to be sequence matches in KEGG and can belong to other species.

D-Alanine metabolism
1. ALAR (rxn38030_c), EC 5.1.1.1
   L-Alanine ⇌ D-Alanine  (cytosol)
   Genes: caz:CARG_08065 or meg:DKB62_11005
2. ALAALAr (rxn38070_c), EC 6.3.2.4
   2 D-Alanine + ATP → Ala-Ala + ADP + Phosphate + H+  (cytosol)
   Genes: med:MELS_1169

unsaturated, even numbered fatty acid beta-oxidation
1. Atech2 (rxn32636_c), EC 4.2.1.119, 4.2.1.17, 4.2.1.55
   3-Hydroxybutanoyl-CoA ⇌ H2O + Crotonyl-CoA  (cytosol)
   Genes: dex:HWD60_13890

Carbon fixation in photosynthetic organisms
1. Transketolase, Putative (rxn31366_c), EC 2.2.1.1
   D-fructose-6-phosphate + Glyceraldehyde3-phosphate ⇌ D-Xylulose5-phosphate + D-Erythrose4-phosphate  (cytosol)
   Genes: mhw:ACT01_06650 or mhw:ACT01_06645
2. Sedoheptulose 1,7-Bisphosphate D-Glyceraldehyde-3-Phosphate-Lyase (rxn31868_c), EC 4.1.2.-, 4.1.2.13
   Glycerone-phosphate + D-Erythrose4-phosphate ⇌ Sedoheptulose 1,7-bisphosphate  (cytosol)
   Genes: meg:DKB62_01540

superpathway of seleno-compound metabolism
1. O3-Acetyl-L-serine acetate-lyase (adding hydrogen sulfide) (rxn35480_c), EC 2.5.1.47
   O-Acetyl-L-serine + Selenide ⇌ Selenocysteine + Acetate  (cytosol)
   Genes: pfla:Pflav_073950 or med:MELS_0643

Steroid degradation
1. 4,5:9,10-Diseco-3-Hydroxy-5,9,17-Trioxoandrosta-1(10),2-Diene-4-Oate Hydrolase ( (2Z,4Z)-2-Hydroxyhexa-2,4-Dienoate-Forming) (rxn16721_c), EC 3.7.1.17
   3-Hydroxy-5,9,17-trioxo-4,5:9,10-disecoandrosta-1(10),2-dien-4-oate + H2O → 3-[(3aS,4S,7aS)-7a-methyl-1,5-dioxo-octahydro-1H-inden-4-yl]propanoate + (2Z,4Z)-2-hydroxyhexa-2,4-dienoate + H+  (cytosol)
   Genes: ncy:NOCYR_0502

Toluene degradation
1. toluene, ferredoxin:oxygen oxidoreductase (rxn11959_c), EC 1.14.13.-, 1.14.15.-
   Phenylcarbinol + H2O + Oxidizedferredoxin ⇌ Toluol + O2 + 2 H+ + Reducedferredoxin  (cytosol)
   Genes: sphy:CHN51_07010

Ether lipid metabolism
1. R07385 (rxn33140_c), EC 3.1.4.4
   Plasmenylethanolamine + H2O ⇌ Aminoethanol + 2-Acyl-1-(1-alkenyl)-sn-glycero-3-phosphate + H+  (cytosol)
   Genes: nwr:E3U44_14995 or hna:Hneap_2217

Aminoacyl-tRNA biosynthesis
1. Glu-Trna(Gln):L-Glutamine Amido-Ligase(Adp-Forming) (rxn10534_c), EC 6.3.5.7
   Glu-tRNA(Gln) + H2O + ATP + L-Glutamine ⇌ Gln-tRNA(Gln) + ADP + Phosphate + L-Glutamate + H+  (cytosol)
   Genes: meg:DKB62_12280 or meg:DKB62_12275 or ape:APE_2202 or meg:DKB62_12285
2. Asp-tRNA(Asn):L-glutamine amido-ligase (ADP-forming) (rxn11595_c), EC 6.3.5.6
   Asn-tRNA(Asn) + ADP + Phosphate + L-Glutamate + 2 H+ ⇌ Asp-tRNA(Asn) + H2O + ATP + L-Glutamine  (cytosol)
   Genes: meg:DKB62_12280 or meg:DKB62_12275 or meg:DKB62_12285

Kdo transfer to lipid IVA III (Chlamydia)
1. Cmp-3-Deoxy-D-Manno-Oct-2-Ulosonate:(Kdo)2-Lipid Iva 3-Deoxy-D-Manno-Oct-2-Ulosonate Transferase [(2->8) Glycosidic Bond-Forming] (rxn16607_c), EC 2.4.99.14
   CMP-KDO + kdo2-lipid iva ⇌ Kdo3-lipid IVA + CMP + H+  (cytosol)
   Genes: meg:DKB62_09025 or hor:Hore_18890 or hhl:Halha_2401

glycerol degradation V
1. Phosphoenolpyruvate:glycerone phosphotransferase (rxn00745_c), EC 2.7.1.121
   Phosphoenolpyruvate + Glycerone → Pyruvate + Glycerone-phosphate  (cytosol)
   Genes: lne:FZC33_06400

Lipoic acid metabolism
1. ATP:lipoate adenylyltransferase (rxn15699_c), EC 2.7.7.63
   (R)-Lipoic acid + ATP → PPi + Lipoyl-AMP  (cytosol)
   Genes: awo:Awo_c13690
2. rxn07585 (rxn07585_c), EC 2.7.7.63
   Lipoyl-AMP + Apoprotein ⇌ Protein N6-(lipoyl)lysine + AMP + 2 H+  (cytosol)
   Genes: awo:Awo_c13690

molybdenum cofactor biosynthesis
1. ATP:molybdopterin adenylyltransferase (rxn16574_c), EC 2.7.7.75
   Molybdopterin + ATP ⇌ 5'-O-{[({[(5aR,8R,9aR)-2-amino-4-oxo-6-sulfanyl-7-sulfido-3,5,5a,8,9a,10-hexahydro-4H-pyrano[3,2-g]pteridin-8-yl]methoxy}phosphinato)oxy]phosphinato}adenosine + PPi  (cytosol)
   Genes: meg:DKB62_04660 or meg:DKB62_10140 or med:MELS_0998
2. Adenylyl-Molybdopterin:Molybdate Molybdate Transferase (Amp-Forming) (rxn16583_c), EC 2.10.1.1
   Molybdate + 5'-O-{[({[(5aR,8R,9aR)-2-amino-4-oxo-6-sulfanyl-7-sulfido-3,5,5a,8,9a,10-hexahydro-4H-pyrano[3,2-g]pteridin-8-yl]methoxy}phosphinato)oxy]phosphinato}adenosine + H+ ⇌ Mo-molybdopterin + H2O + AMP  (cytosol)
   Genes: aai:AARI_04680 or meg:DKB62_04710 or ahd:AI20_03995 or iva:Isova_2221

Ascorbate and aldarate metabolism
1. D-Glucuronolactone:NAD+ oxidoreductase (rxn02122_c), EC 1.2.1.3
   Glucurone + 2 H2O + NAD ⇌ D-Glucarate + NADH + 3 H+  (cytosol)
   Genes: med:MELS_1156

Arachidonic acid metabolism
1. Glutathione: 15-HPETE oxidoreductase (rxn04841_c), EC 1.11.1.9
   2 GSH + 15(S)-HPETE → Oxidized glutathione + 15(S)-HETE + H2O  (cytosol)
   Genes: mhw:ACT01_02640
2. Glutathione: 5-HPETE oxidoreductase (rxn04840_c), EC 1.11.1.9
   5(S)-HPETE + 2 GSH → 5-HETE + H2O + Oxidized glutathione  (cytosol)
   Genes: mhw:ACT01_02640

Phosphonate and phosphinate metabolism
1. CTP:choline-phosphate cytidylyltransferase (rxn01885_c), EC 2.7.7.15
   2-Trimethylaminoethylphosphonate + CTP ⇌ CMP-2-trimethylaminoethylphosphonate + PPi + H+  (cytosol)
   Genes: msi:Msm_1514
2. acetyl-CoA:demethylphosphinothricin N-acetyltransferase (rxn14043_c), EC 2.3.1.-, 2.3.1.183
   Demethylphosphinothricin + Acetyl-CoA ⇌ N-Adpt + CoA + H+  (cytosol)
   Genes: gho:AL542_16205 or sdx:C4B68_23120

Butirosin and neomycin biosynthesis
1. FMN reductase (rxn13939_c), EC 1.5.1.-, 1.5.1.29, 1.5.1.38
   NADPH + FMN + H+ ⇌ FMNH2 + NADP  (cytosol)
   Genes: naq:D0T90_02915 or pstw:DSJ_09675

acetyl-CoA fermentation to butanoate II
1. (S)-3-Hydroxybutanoyl-CoA:NADP+ oxidoreductase (rxn03861_c), EC 1.1.1.157, 1.1.1.36
   3-Hydroxybutanoyl-CoA + NADP ⇌ Acetoacetyl-CoA + NADPH + H+  (cytosol)
   Genes: meg:DKB62_01575 or meg:DKB62_11840

Synthesis and degradation of ketone bodies
1. Hydroxymethylglutaryl Coenzyme A Lyase (rxn27937_c), EC 4.1.3.4
   HMG-CoA → Acetyl-CoA + Acetoacetate  (cytosol)
   Genes: mhw:ACT01_12460
2. Succinyl-Coa:Acetoacetate Coa-Transferase (rxn00290_c), EC 2.8.3.5
   Acetoacetate + Succinyl-CoA ⇌ Succinate + Acetoacetyl-CoA  (cytosol)
   Genes: bfv:C628_06315

Lysine degradation
1. Butanoyl-CoA:acetoacetate CoA-transferase (rxn00994_c), EC 2.8.3.9
   Butyryl-CoA + Acetoacetate ⇌ Butyrate + Acetoacetyl-CoA  (cytosol)
   Genes: meg:DKB62_06935 or bprl:CL2_15490
2. L-2-Aminoadipate-6-Semialdehyde:Nad+ 6-Oxidoreductase (rxn39376_c)
   H2O + NAD + Allysine ⇌ NADH + 2 H+ + L-2-Aminoadipate  (cytosol)

Styrene degradation
1. rxn03798 (rxn03798_c), EC 2.8.3.1
   Acetate + Lactoyl-CoA ⇌ Acetyl-CoA + L-Lactate  (cytosol)
   Genes: meg:DKB62_04080 or meg:DKB62_04050 or med:MELS_0464
2. Acrylamidase (rxn38278_c), EC 3.5.1.4
   Acrylamide + H2O → Acrylate + NH3  (cytosol)
   Genes: lagg:B0E33_10030

pyruvate fermentation to acetate and lactate I
1. Pyruvate Dehydrogenase (rxn30418_c), EC 1.2.1.-, 1.2.1.M10, 1.2.4.1
   NAD + CoA + Pyruvate ⇌ NADH + CO2 + Acetyl-CoA  (cytosol)
   Genes: scf:Spaf_1063 or tpe:Tpen_1824 or cpro:CPRO_22120 or csq:CSCA_2261 or rxy:Rxyl_0349

Biosynthesis of ansamycins
1. 1-deoxy-1-imino-D-erythrose 4-phosphate synthase (rxn38499_c), EC 2.2.1.1
   Aminofructose 6-phosphate + ribose-5-phosphate ⇌ Iminoerythrose 4-phosphate + Sedoheptulose7-phosphate  (cytosol)
   Genes: mhw:ACT01_06650 or mhw:ACT01_06645

S-methyl-5'-thioadenosine degradation III
1. S-Methyl-5'-Thioadenosine Amidohydrolase (rxn16503_c), EC 3.5.4.31
   H2O + H+ + 5-Methylthioadenosine ⇌ 5'-Deoxy-5'-methylthioinosine + NH3  (cytosol)
   Genes: meg:DKB62_00470

C5-Branched dibasic acid metabolism
1. Succinyl-CoA:citramalate CoA-transferase (rxn01734_c), EC 2.8.3.20, 2.8.3.7
   Itaconate + Succinyl-CoA ⇌ Itaconyl-CoA + Succinate  (cytosol)
   Genes: meg:DKB62_05150 or nbg:DV706_20330
2. Succinyl-CoA:citramalate CoA-transferase (rxn02258_c), EC 2.8.3.7
   S-Citramalate + Succinyl-CoA ⇌ L-Citramalyl-CoA + Succinate  (cytosol)
   Genes: nbg:DV706_20330

enterobacterial common antigen biosynthesis
1. Udp-N-Acetyl-D-Glucosamine:Undecaprenyl-Phosphate N-Acetyl-D-Glucosamine Phosphotransferase (rxn08040_c), EC 2.7.8.33
   UDP-N-acetylglucosamine + Undecaprenylphosphate ⇌ Undecaprenyl diphospho N-acetyl-glucosamine + UMP  (cytosol)
   Genes: mhw:ACT01_09810

superpathway of (Kdo)2-lipid A biosynthesis
1. D-Arabinose-5-Phosphate Aldose-Ketose-Isomerase (rxn32044_c), EC 5.3.1.13
   D-Ribulose5-phosphate ⇌ D-Arabinose5-phosphate  (cytosol)
   Genes: mhw:ACT01_04975

citrate lyase activation
1. Atp:3'-Dephospho-Coa 5-Triphosphoribosyltransferase (rxn09320_c), EC 2.4.2.52, 2.7.8.25
   ATP + Dephospho-CoA ⇌ 2'-(5''-triphosphoribosyl)-3'-dephospho-CoA + Adenine  (cytosol)
   Genes: auh:AWM75_07060

superpathway of cytosolic glycolysis (plants), pyruvate dehydrogenase and TCA cycle
1. 2-Oxoglutarate dehydrogenase complex (rxn17745_c), EC 1.2.1.M9, 1.2.4.2, 1.8.1.4
   NAD + CoA + 2-Oxoglutarate ⇌ NADH + CO2 + Succinyl-CoA  (cytosol)
   Genes: tpe:Tpen_1824 or csq:CSCA_2261

Caprolactam degradation
1. epsilon-Caprolactone lactonohydrolase (rxn02663_c), EC 3.1.1.-, 3.1.1.17
   2-Oxepanone + H2O → 6-Hydroxyhexanoate + H+  (cytosol)
   Genes: kphy:AOZ06_24390 or lmoi:VV02_08280

Biosynthesis of vancomycin group antibiotics
1. rxn04482 (rxn04482_c)
   (S)-4-Hydroxymandelate + FMN ⇌ 4-Hydroxybenzoylformate + FMNH2  (cytosol)
   Genes: meg:DKB62_02690

Geraniol degradation
1. 3-Hydroxy-3-(4-Methylpent-3-En-1-Yl)Glutaryl-Coa Acetate-Lyase (7-Methyl-3-Oxooct-6-Enoyl-Coa-Forming) (rxn07879_c), EC 4.1.3.26, 4.1.3.4
   3-Hydroxy-3-(4-methylpent-3-en-1-yl)glutaryl-CoA ⇌ 7-Methyl-3-oxo-6-octenoyl-CoA + Acetate  (cytosol)
   Genes: mhw:ACT01_12460

N-Glycan biosynthesis
1. GDPmannose:dolichyl-phosphate O-beta-D-mannosyltransferase (rxn05918_c), EC 2.4.1.83
   Dolichyl phosphate + H+ + GDP-mannose ⇌ Dolichyl phosphate D-mannose + GDP  (cytosol)
   Genes: rpa:RPA4057

Biotin metabolism
1. Biotin:CoA ligase (AMP-forming) (rxn00792_c), EC 6.2.1.11, 6.3.4.10, 6.3.4.11
   BIOT + ATP → Biotinyl-5-AMP + PPi  (cytosol)
   Genes: mhw:ACT01_04615 or wci:WS105_0555
2. Biotinyl-5'-AMP:apo-[carboxylase] ligase (AMP-forming) (rxn06864_c), EC 6.3.4.10, 6.3.4.11, 6.3.4.15
   Apo-[carboxylase] + Biotinyl-5-AMP ⇌ Holo-[carboxylase] + AMP + 2 H+  (cytosol)
   Genes: mhw:ACT01_04615 or wci:WS105_0555

Biosynthesis of unsaturated fatty acids
1. rxn07573 (rxn07573_c), EC 1.1.1.-
   3-Oxostearoyl-CoA + NADPH + H+ ⇌ 3-Hydroxystearoyl-CoA + NADP  (cytosol)
   Genes: meg:DKB62_09120

rubber biosynthesis
1. Farnesyl Diphosphate:Isopentenyl Diphosphate Farnesyl Cistransferase (rxn03843_c), EC 2.5.1.-
   Isopentenyldiphosphate + Farnesyldiphosphate → trans,trans,cis-Geranylgeranyl diphosphate + PPi + H+  (cytosol)

L-leucine degradation I
1. 4-Methyl-2-Oxopentanoate:Nad+ Oxidoreductase (Coa-Mehtylpropanoylating) (rxn01207_c), EC 1.2.1.25
   NAD + CoA + 4MOP ⇌ Isovaleryl-CoA + NADH + CO2  (cytosol)

iron reduction and absorption
1. RXN-9458.ce (rxn25583_c)
   2 Fe2+ [extracellular] ⇌ 2 Fe2+ [cytosol]

pyoverdine I biosynthesis
1. rxn42091_c
   L-2,4-Diaminobutyrate + 2 N5-formyl-N5-hydroxy-L-ornithine + 11 ATP + L-Glutamate + L-Lysine + L-Arginine + 2 L-Serine + L-Tyrosine + 2 L-Threonine ⇌ ferribactin + H2O + 11 PPi + 11 AMP + 22 H+  (cytosol)
2. RXN-11126 (rxn21417_c)
   2 N5-formyl-N5-hydroxy-L-ornithine + L-Glutamate + L-Lysine + L-Arginine + 2 L-Serine + L-Tyrosine + 2 L-Threonine + L-2,4-Diaminobutyrate ⇌ ferribactin + 12 H2O  (cytosol)

oleoresin monoterpene volatiles biosynthesis
1. (-)-Beta-Phellandrene Synthase (rxn24055_c), EC 4.2.3.52
   Geranyldiphosphate → (-)-beta-Phellandrene + PPi + H+  (cytosol)

Bisphenol degradation
1. aryl-ester hydrolase (rxn04702_c), EC 3.1.1.-, 3.1.1.2
   H2O + 4-Hydroxyphenylacetate ⇌ Quinol + Acetate  (cytosol)

nitrogen fixation II (flavodoxin)
1. Reduced Flavodoxin:Dinitrogen Oxidoreductase (Atp-Hydrolysing) (rxn20288_c), EC 1.19.6.1
   H2O + ATP + 7 H+ + N2 + 6 Reduced-flavodoxins ⇌ ADP + Phosphate + 2 NH3 + 6 Oxidized-flavodoxins  (cytosol)

L-lysine biosynthesis I
1. L-Aspartate-4-Semialdehyde Hydro-Lyase (Adding Pyruvate And Cyclizing) (rxn01644_c), EC 4.2.1.52
   Pyruvate + L-Aspartate4-semialdehyde → Dihydrodipicolinate + 2 H2O + H+  (cytosol)

capsaicin biosynthesis
1. RXN-8926 (rxn25238_c)
   Isobutyryl-CoA + 3 H2O + H+ + 2 Malonyl-acyl-carrierprotein- ⇌ (E)-8-methyl-6-nonenoate + 4 O2 + CoA + 2 ACP  (cytosol)
2. rxn41088_c
   9 NADPH + 8 H+ + Isobutyryl-CoA + 2 Malonyl-acyl-carrierprotein- ⇌ 5 H2O + 9 NADP + CoA + 2 ACP + (E)-8-methyl-6-nonenoate  (cytosol)

nitrate reduction I (denitrification)
1. Trans-Rxn0-239.Cp (rxn09004_c)
   Nitrite [extracellular] + Nitrate [extracellular] ⇌ Nitrite [cytosol] + Nitrate [cytosol]

L-lysine degradation XI (mammalian)
1. L-Alpha-Aminoadipate Delta-Semialdehyde:Nad+ Oxidoreductase (rxn17202_c), EC 1.2.1.31
   Allysine + NAD(P)+ + H2O ⇌ NADH-P-OR-NOP + 2 H+ + L-2-Aminoadipate  (cytosol)

L-methionine biosynthesis IV (archaea)
1. rxn41427_c, EC 2.8.1.m
   3 H+ + H2S + L-Aspartate4-semialdehyde + 2 Reduced-ferredoxins ⇌ H2O + Homocysteine + 2 Oxidized-ferredoxins  (cytosol)

Tropane, piperidine and pyridine alkaloid biosynthesis
1. L-Lysine:NAD+ 6-oxidoreductase (deaminating) (rxn00309_c), EC 1.4.1.18
   H2O + NAD + L-Lysine ⇌ Allysine + NADH + NH3 + H+  (cytosol)

mevalonate pathway II (archaea)
1. phosphomevalonate decarboxylase (rxn20838_c)
   5-phosphomevalonate + H+ → H2O + CO2 + Isopentenyl phosphate  (cytosol)

4-aminophenol degradation
1. benzene-1,4-diol synthase (rxn42899_c), EC 3.5.4.-
   H2O + H+ + p-Aminophenol ⇌ NH3 + Quinol  (cytosol)

sedoheptulose bisphosphate bypass
1. ATP:Sedoheptulose 7-phosphate 1-phosphotransferase (rxn01343_c), EC 2.7.1.11
   ATP + Sedoheptulose7-phosphate ⇌ ADP + H+ + Sedoheptulose 1,7-bisphosphate  (cytosol)

poly(ribitol phosphate) wall teichoic acid biosynthesis I (B. subtilis)
1. Udp-N-Acetyl-D-Mannosamine:N-Acetyl-Beta-D-Glucosaminyldiphosphoundecaprenol Beta-1,4-N-Acetylmannosaminyltransferase (rxn03852_c), EC 2.4.1.187
   Undecaprenyl diphospho N-acetyl-glucosamine + UDP-N-acetyl-D-mannosamine ⇌ N-Acetyl-beta-D-mannosaminyl-1,4-N-acetyl-D- glucosaminyldiphosphoundecaprenol + UDP  (cytosol)

nitrogen fixation I (ferredoxin)
1. NITROGENASE-RXN (rxn20289_c), EC 1.18.6.1
   16 H2O + 16 ATP + N2 + 8 Reduced-ferredoxins ⇌ 16 ADP + 16 Phosphate + 2 NH3 + 6 H+ + H2 + 8 Oxidized-ferredoxins  (cytosol)